One subsystem of AGORA2 Pseudomonas aeruginosa C3719, a genome-scale metabolic model of Pseudomonas aeruginosa C3719, version 2.01: 17 reactions and 42 genes.
Reactions are grouped by the subsystem they have in other AGORA2 strains.

- 3,4-Dihydroxymandelaldehyde + H+ + NADH <-> 3,4-Dihydroxyphenylethyleneglycol + NAD+ in the cytoplasm. 3, 4-Dihydroxyphenylethyleneglycol:NAD+ Oxidoreductase (EC 1.1.1.1), encoded by PACG_RS14815 or PACG_RS15545 or PACG_RS30290 or WP_003113628.1 or PACG_RS14450 or PACG_RS29135 or WP_003118209.1.
- 3-Hydroxyphenylacetate + H+ + NADH + O2 -> (3,4-dihydroxyphenyl)acetate + H2O + NAD+ in the cytoplasm. 3-Hydroxyphenylacetate,NADH:oxygen oxidoreductase (3-hydroxylating) (EC 1.14.13.3), encoded by PACG_RS24310.
- 4-hydroxyphenylacetate + H+ + NADH + O2 -> (3,4-dihydroxyphenyl)acetate + H2O + NAD+ in the cytoplasm. 4-hydroxyphenylacetate,nadh[c]:oxygen oxidoreductase (3-hydroxylating) (EC 1.14.13.3), encoded by PACG_RS24310.
- 5-Carboxymethyl-2-hydroxymuconate <-> 5-Carboxy-2-oxohept-3-enedioate in the cytoplasm. 5 carboxymethyl 2 hydroxymuconate delta isomerase (EC 5.3.3.10), encoded by PACG_RS24485.
- 5-Carboxy-2-oxohept-3-enedioate + H+ -> 2-Hydroxyhepta-2-4-dienedioate + CO2 in the cytoplasm. 5 carboxy 2 oxohept 3 enedioate decarboxylation (EC 4.1.1.68), encoded by PACG_RS24465 or PACG_RS24470.
- 2-Hydroxyhepta-2-4-dienedioate <-> 2-Oxohept-3-ene-1,7-dioate in the cytoplasm. 2-hydroxyhepta-2,4-diene-1,7-dioate isomerase (EC 4.1.1.68), encoded by WP_003101268.1 or PACG_RS24470 or PACG_RS24465.
- 2,4-Dihydroxyhept-2-enedioate -> Pyruvate + Succinic semialdehyde in the cytoplasm. 2,4-dihydroxyhept-2-ene-1,7-dioic acid aldolase (EC 4.1.2.52), encoded by PACG_RS24500 or WP_003113007.1.
- 2,5-dihydroxybenzoate + O2 <-> H+ + Maleylpyruvate in the cytoplasm. Gentisate:oxygen 1,2-oxidoreductase (decyclizing), encoded by PACG_RS16490 or WP_003116883.1.
- Maleylpyruvate <-> 3-Fumarylpyruvate in the cytoplasm. 3-Maleylpyruvate cis-trans-isomerase, encoded by WP_003118482.1.
- 4-hydroxyphenylacetate + ATP + CoA <-> AMP + 4-Hydroxyphenylacetyl-CoA + Diphosphate in the cytoplasm. phenylacetate-CoA ligase (hydroxyphenylacetate) (EC 6.2.1.-), no gene assigned.
- 3-(4-hydroxyphenyl)pyruvate + CoA + Oxidized ferredoxin + H+ <-> CO2 + Reduced ferredoxin + 4-Hydroxyphenylacetyl-CoA in the cytoplasm. indolepyruvate ferredoxin oxidoreductase (hydroxyphenylpyvurate) (EC 1.2.7.8), no gene assigned.
- ATP + H+ + Protein tyrosine <-> Protein Tyrosine Phosphate + ADP in the cytoplasm. ATP:[protein]-L-tyrosine O-phosphotransferase (receptor-type), encoded by WP_003084206.1 or WP_004342789.1 or WP_009876054.1 or WP_004343527.1 or WP_004344988.1 or WP_003459222.1.
- S-Adenosyl-L-methionine + Tyramine -> N-methyltyraminium + S-Adenosyl-L-homocysteine + H+ in the cytoplasm. Catechol O-Methyltransferase (EC 2.1.1.6), encoded by PACG_RS18690.
- 2-Oxoglutarate + L-tyrosine <-> 3-(4-hydroxyphenyl)pyruvate + L-glutamate in the cytoplasm. Tyrosine Transaminase (EC 2.6.1.1, 2.6.1.5, 2.6.1.57, 2.6.1.9), encoded by PACG_RS29810 or WP_003117623.1 or PACG_RS29115 or PACG_RS36060 or WP_004347642.1 or WP_003104588.1 or PACG_RS12790 or WP_031668461.1 or PACG_RS19810 or (PACG_RS19905 and PACG_RS34330).
- 3-(4-hydroxyphenyl)pyruvate + O2 -> CO2 + homogentisate in the cytoplasm. 4-Hydroxyphenylpyruvate:Oxygen Oxidoreductase (EC 1.13.11.27), encoded by PACG_RS36035 or WP_003106569.1 or WP_003162034.1 or PACG_RS27225 or WP_003162034.1 or PACG_RS36035 or WP_003106569.1 or PACG_RS27225.
- homogentisate + O2 -> 4-maleylacetoacetate + H+ in the cytoplasm. Homogentisate:Oxygen 1, 2-Oxidoreductase (Decyclizing) (EC 1.13.11.5), encoded by PACG_RS14540 or WP_003088587.1.
- 2,5-dihydroxybenzoate + Hydrogen peroxide + H+ -> Gentisate aldehyde + H2O + O2 in the cytoplasm. Aldehyde Oxidase Tyrosine Metabolism irreversible, encoded by WP_003116296.1.

Genes: PACG_RS14815, PACG_RS15545, PACG_RS30290, WP_003113628.1, PACG_RS14450, PACG_RS29135, WP_003118209.1, PACG_RS36035, WP_003106569.1, WP_003162034.1, PACG_RS27225, PACG_RS24310, PACG_RS24465, PACG_RS24470, PACG_RS24485, PACG_RS24500, WP_003113007.1, PACG_RS16490, WP_003116883.1, PACG_RS14540, WP_003088587.1, WP_003101268.1, WP_003118482.1, WP_003084206.1, WP_004342789.1, WP_009876054.1, WP_004343527.1, WP_004344988.1, WP_003459222.1, PACG_RS18690, PACG_RS29810, WP_003117623.1, PACG_RS29115, PACG_RS36060, WP_004347642.1, WP_003104588.1, PACG_RS12790, WP_031668461.1, PACG_RS19810, PACG_RS19905, PACG_RS34330, WP_003116296.1

Subsystem: Tyrosine metabolism